A KEGG organism pathway
Organism: Dehalococcoides mccartyi CBDB1 (Prokaryotes > Bacteria > Chloroflexota > Dehalococcoides)
Derived from the reference map by orthology, which does not show that the pathway is active here.

[Reactions]
Cys-Gly => Glycine + L-Cysteine. Cys-Gly + H2O <=> L-Cysteine + Glycine (R00899, EC 3.4.11.1). Catalysed by leucyl aminopeptidase: pepA (cbdbA1001).
R-S-Cysteinylglycine => S-Substituted L-cysteine + Glycine. R-S-Cysteinylglycine + H2O <=> S-Substituted L-cysteine + Glycine (R04951, EC 3.4.11.1). Catalysed by leucyl aminopeptidase: pepA.

The pathway described above: Glutathione metabolism - Dehalococcoides mccartyi CBDB1
KEGG pathway deh00480
Class: Metabolism > Metabolism of other amino acids
